A KEGG organism pathway
Organism: Mycobacterium tuberculosis variant bovis BCG Mexico (Prokaryotes > Bacteria > Actinomycetota > Mycobacterium)
Projected from a reference pathway through KEGG orthologs, so not all of it need apply to this organism.

Reactions
* 2-Oxo-3-hydroxy-4-phosphobutanoate <=> O-Phospho-4-hydroxy-L-threonine. O-Phospho-4-hydroxy-L-threonine + 2-Oxoglutarate <=> 2-Oxo-3-hydroxy-4-phosphobutanoate + L-Glutamate (R05085, EC 2.6.1.52). Catalysed by phosphoserine aminotransferase: serC (BCGMEX_0907c).
* Pyridoxine phosphate => Pyridoxal phosphate. Pyridoxine phosphate + Oxygen <=> Hydrogen peroxide + Pyridoxal phosphate (R00278, EC 1.4.3.5). Catalysed by pyridoxamine 5'-phosphate oxidase: pdxH (BCGMEX_2625).
* D-Ribose 5-phosphate + D-Glyceraldehyde 3-phosphate + L-Glutamine => Pyridoxal phosphate. D-Ribose 5-phosphate + D-Glyceraldehyde 3-phosphate + L-Glutamine <=> Pyridoxal phosphate + L-Glutamate + 3 H2O + Orthophosphate (R10089, EC 4.3.3.6). Catalysed by pyridoxal 5'-phosphate synthase pdxS subunit: pdxS (BCGMEX_2624c); pyridoxal 5'-phosphate synthase pdxT subunit: pdxT (BCGMEX_2622c).
* O-Phospho-4-hydroxy-L-threonine => 4-Hydroxy-L-threonine. O-Phospho-4-hydroxy-L-threonine + H2O <=> 4-Hydroxy-L-threonine + Orthophosphate (R05086, EC 4.2.3.1). Catalysed by threonine synthase: thrC (BCGMEX_1327).
* Pyridoxine <=> Pyridoxal. Pyridoxine + Oxygen <=> Pyridoxal + Hydrogen peroxide (R01711, EC 1.4.3.5). Catalysed by pyridoxamine 5'-phosphate oxidase: pdxH.
* Pyridoxamine phosphate => Pyridoxal phosphate. Pyridoxamine phosphate + H2O + Oxygen <=> Pyridoxal phosphate + Ammonia + Hydrogen peroxide (R00277, EC 1.4.3.5). Catalysed by pyridoxamine 5'-phosphate oxidase: pdxH.
* Pyridoxamine <=> Pyridoxal. Pyridoxamine + H2O + Oxygen <=> Pyridoxal + Ammonia + Hydrogen peroxide (R01710, EC 1.4.3.5). Catalysed by pyridoxamine 5'-phosphate oxidase: pdxH.

Name of this pathway: Vitamin B6 metabolism - Mycobacterium tuberculosis variant bovis BCG Mexico
KEGG pathway mbm00750
Class: Metabolism > Metabolism of cofactors and vitamins

Modules complete in this genome
* Pyridoxal phosphate biosynthesis, R5P + glyceraldehyde-3P + glutamine => pyridoxal-P (M00916)
